# Cardiolipin Biosynthesis CL(22:6(4Z,7Z,10Z,13Z,16Z,19Z)/16:0/16:1(9Z)/16:0) (SMP0683781)

Organism: Rattus norvegicus
Category: Metabolite Pathway / Metabolic
Propagated by homology from SMP0234214

## Description
Cardiolipin (CL) is an important component of the inner mitochondrial membrane where it constitutes about 20% of the total lipid composition. It is essential for the optimal function of numerous enzymes that are involved in mitochondrial energy metabolism (Wikipedia). Cardiolipin biosynthesis occurs mainly in the mitochondria, but there also exists an alternative synthesis route for CDP-diacylglycerol that takes place in the endoplasmic reticulum. This second route may supplement this pathway. All membrane-localized enzymes are coloured dark green in the image. First, dihydroxyacetone phosphate (or glycerone phosphate) from glycolysis is used by the cytosolic enzyme glycerol-3-phosphate dehydrogenase [NAD(+)] to synthesize sn-glycerol 3-phosphate. Second, the mitochondrial outer membrane enzyme glycerol-3-phosphate acyltransferase esterifies an acyl-group to the sn-1 position of sn-glycerol 3-phosphate to form 1-acyl-sn-glycerol 3-phosphate (lysophosphatidic acid or LPA). Third, the enzyme 1-acyl-sn-glycerol-3-phosphate acyltransferase converts LPA into phosphatidic acid (PA or 1,2-diacyl-sn-glycerol 3-phosphate) by esterifying an acyl-group to the sn-2 position of the glycerol backbone. PA is then transferred to the inner mitochondrial membrane to continue cardiolipin synthesis. Fourth, magnesium-dependent phosphatidate cytidylyltransferase catalyzes the conversion of PA into CDP-diacylglycerol. Fifth, CDP-diacylglycerol--glycerol-3-phosphate 3-phosphatidyltransferase synthesizes phosphatidylglycerophosphate (PGP). Sixth, phosphatidylglycerophosphatase and protein-tyrosine phosphatase dephosphorylates PGP to form phosphatidylglycerol (PG). Last, cardiolipin synthase catalyzes the synthesis of cardiolipin by transferring a phosphatidyl group from a second CDP-diacylglycerol to PG. It requires a divalent metal cation cofactor.

## References
PMID 15057822, PMID 22673903, PMID 15489334, PMID 15632090